Cardiolipin Biosynthesis CL(14:0/17:0/i-20:0/i-24:0) (SMP0200495)

Organism: Homo sapiens
Category: Metabolic

Summary
Cardiolipin (CL) is an important component of the inner mitochondrial membrane where it constitutes about 20% of the total lipid composition. It is essential for the optimal function of numerous enzymes that are involved in mitochondrial energy metabolism (Wikipedia). Cardiolipin biosynthesis occurs mainly in the mitochondria, but there also exists an alternative synthesis route for CDP-diacylglycerol that takes place in the endoplasmic reticulum. This second route may supplement this pathway. All membrane-localized enzymes are coloured dark green in the image. First, dihydroxyacetone phosphate (or glycerone phosphate) from glycolysis is used by the cytosolic enzyme glycerol-3-phosphate dehydrogenase [NAD(+)] to synthesize sn-glycerol 3-phosphate. Second, the mitochondrial outer membrane enzyme glycerol-3-phosphate acyltransferase esterifies an acyl-group to the sn-1 position of sn-glycerol 3-phosphate to form 1-acyl-sn-glycerol 3-phosphate (lysophosphatidic acid or LPA). Third, the enzyme 1-acyl-sn-glycerol-3-phosphate acyltransferase converts LPA into phosphatidic acid (PA or 1,2-diacyl-sn-glycerol 3-phosphate) by esterifying an acyl-group to the sn-2 position of the glycerol backbone. PA is then transferred to the inner mitochondrial membrane to continue cardiolipin synthesis. Fourth, magnesium-dependent phosphatidate cytidylyltransferase catalyzes the conversion of PA into CDP-diacylglycerol. Fifth, CDP-diacylglycerol--glycerol-3-phosphate 3-phosphatidyltransferase synthesizes phosphatidylglycerophosphate (PGP). Sixth, phosphatidylglycerophosphatase and protein-tyrosine phosphatase dephosphorylates PGP to form phosphatidylglycerol (PG). Last, cardiolipin synthase catalyzes the synthesis of cardiolipin by transferring a phosphatidyl group from a second CDP-diacylglycerol to PG. It requires a divalent metal cation cofactor.

Proteins
Glycerol-3-phosphate dehydrogenase [NAD(+)], cytoplasmic (GPD1, P21695); 1-Acyl-sn-glycerol-3-phosphate acyltransferase epsilon (AGPAT5, Q9NUQ2); Phosphatidate cytidylyltransferase 2 (CDS2, O95674); CDP-diacylglycerol--glycerol-3-phosphate 3-phosphatidyltransferase, mitochondrial (PGS1, Q32NB8); Phosphatidylglycerophosphatase and protein-tyrosine phosphatase 1 (PTPMT1, Q8WUK0); Cardiolipin synthase (CRLS1, Q9UJA2); Glycerol-3-phosphate acyltransferase

Genes in the diagram
GPAM

Metabolites
CDP-DG(i-20:0/i-24:0); Coenzyme A; Cytidine monophosphate; Cytidine triphosphate; Dihydroxyacetone phosphate; Glycerol 3-phosphate; Heptadecanoyl-CoA; Hydrogen Ion; LysoPA(14:0/0:0); NAD; NADH; PG(16:0/16:0); PGP(14:0/17:0); Phosphate; Pyrophosphate; Tetradecanoyl-CoA ; Water

Reactions among these elements
1. Dihydroxyacetone phosphate + NADH => Glycerol 3-phosphate + NAD; enzyme: Glycerol-3-phosphate dehydrogenase [NAD(+)], cytoplasmic (GPD1)
2. Tetradecanoyl-CoA  + Glycerol 3-phosphate => Coenzyme A + LysoPA(14:0/0:0); enzyme: Glycerol-3-phosphate acyltransferase (GPAM), glycerol-3-phosphate acyltransferase

References
PMID 16678169, PMID 21173190, PMID 22409430, PMID 18238778, PMID 16460752, PMID 24549054, PMID 7772607, PMID 14702039, PMID 17974005